Oxidative Phosphorylation in an organism or community that the file does not name
Subsystem of iEC042_1314 (pascalaldo/bigg_models_data), a genome-scale metabolic model of an organism or community that the file does not name. It holds 47 reactions and 83 genes.
The model file names no subsystems; reactions are grouped by the subsystem or pathway that their identifiers have in BiGG, VMH, KEGG or MetaCyc, so a group may be only a fragment of its pathway.

1. ATP synthase (four protons for one ATP) (periplasm), EC 3.6.3.14
   ADP [cytosol] + 4 H+ [periplasm] + Phosphate [cytosol] <=> ATP [cytosol] + H2O [cytosol] + 3 H+ [cytosol]
   Genes: ((EC042_4123 and EC042_4124 and EC042_4125) and (EC042_4118 and EC042_4119 and EC042_4120 and EC042_4121 and EC042_4122) and EC042_4126) or ((EC042_4123 and EC042_4124 and EC042_4125) and (EC042_4118 and EC042_4119 and EC042_4120 and EC042_4121 and EC042_4122))

2. gamma-butyrobetainyl-CoA: carnitine CoA transferase, EC 2.8.3.21
   gamma-butyrobetainyl-CoA + L-Carnitine <=> L-Carnitinyl-CoA + gamma-butyrobetaine  (cytosol)
   Genes: EC042_0040

3. carnitine-CoA racemase, EC 5.1.1
   L-Carnitinyl-CoA <=> D-carnitinyl-CoA  (cytosol)
   Genes: EC042_0038

4. crotonobetainyl-CoA: carnitine CoA transferase, EC 2.8.3.21
   L-Carnitine + crotonobetainyl-CoA <=> L-Carnitinyl-CoA + crotonobetaine  (cytosol)
   Genes: EC042_0040

5. Carnityl-CoA dehydratse, EC 4.2.1.149
   L-Carnitinyl-CoA <=> crotonobetainyl-CoA + H2O  (cytosol)
   Genes: EC042_0038

6. Crotonobetaine-CoA Ligase
   ATP + CoA + crotonobetaine => ADP + crotonobetainyl-CoA + Phosphate  (cytosol)
   Genes: EC042_0039

7. Carnitine-CoA Ligase
   ATP + CoA + L-Carnitine => ADP + L-Carnitinyl-CoA + Phosphate  (cytosol)
   Genes: EC042_0039

8. D-Carnitine-CoA Ligase
   ATP + CoA + D-Carnitine => ADP + D-carnitinyl-CoA + Phosphate  (cytosol)
   Genes: EC042_0039

9. cytochrome oxidase bd (ubiquinol-8: 2 protons) (periplasm)
   2 H+ [cytosol] + 0.5 O2 [cytosol] + Ubiquinol-8 [cytosol] => H2O [cytosol] + 2 H+ [periplasm] + Ubiquinone-8 [cytosol]
   Genes: EC042_1063 and EC042_1064

10. cytochrome oxidase bo3 (ubiquinol-8: 4 protons) (periplasm)
   4 H+ [cytosol] + 0.5 O2 [cytosol] + Ubiquinol-8 [cytosol] => H2O [cytosol] + 4 H+ [periplasm] + Ubiquinone-8 [cytosol]
   Genes: EC042_0467 and EC042_0468 and EC042_0469 and EC042_0470

11. formate dehydrogenase (quinone-8) (periplasm)
   Formate [periplasm] + 2 H+ [cytosol] + Ubiquinone-8 [cytosol] => CO2 [periplasm] + H+ [periplasm] + Ubiquinol-8 [cytosol]
   Genes: (EC042_4266 and EC042_4267 and EC042_1604) or (EC042_1604 and EC042_1607 and EC042_1608)

12. glycerol-3-phosphate dehydrogenase (ubiquinone-8)
   Glycerol 3-phosphate + Ubiquinone-8 => Dihydroxyacetone phosphate + Ubiquinol-8  (cytosol)
   Genes: (EC042_2484 and EC042_2485 and EC042_2486) or EC042_3686

13. Glucose dehydrogenase (ubiquinone-8 as acceptor) (periplasm)
   D-Glucose [periplasm] + H2O [periplasm] + Ubiquinone-8 [cytosol] => D-Gluconate [periplasm] + H+ [periplasm] + Ubiquinol-8 [cytosol]
   Genes: EC042_0123 or EC042_0928

14. hydrogenase (ubiquinone-8: 2 protons) (periplasm)
   H2 [cytosol] + 2 H+ [cytosol] + Ubiquinone-8 [cytosol] => 2 H+ [periplasm] + Ubiquinol-8 [cytosol]
   Genes: (EC042_1057 and EC042_1058 and EC042_1059) or (EC042_3284 and EC042_3285 and EC042_3286 and EC042_3287) or (EC042_2913 and EC042_2914 and EC042_2688 and EC042_2916 and EC042_2917 and EC042_2918)

15. D-lactate dehydrogenase
   D-Lactate + Ubiquinone-8 => Pyruvate + Ubiquinol-8  (cytosol)
   Genes: EC042_2366

16. pyruvate oxidase
   H2O + Pyruvate + Ubiquinone-8 => Acetate + CO2 + Ubiquinol-8  (cytosol)
   Genes: EC042_0963

17. NADH dehydrogenase (ubiquinone-8 & 3 protons) (periplasm), EC 1.6.5.3
   4 H+ [cytosol] + NADH [cytosol] + Ubiquinone-8 [cytosol] => 3 H+ [periplasm] + NAD+ [cytosol] + Ubiquinol-8 [cytosol]
   Genes: EC042_2517 and EC042_2518 and EC042_2519 and EC042_2520 and EC042_2521 and EC042_2522 and EC042_2523 and EC042_2524 and EC042_2525 and EC042_2526 and EC042_2527 and EC042_2528 and EC042_2529

18. NADH dehydrogenase (ubiquinone-8 )
   H+ + NADH + Ubiquinone-8 => NAD+ + Ubiquinol-8  (cytosol)
   Genes: EC042_1179

19. NADPH Quinone Reductase (Ubiquinone-8)
   H+ + NADPH + Ubiquinone-8 => NADP+ + Ubiquinol-8  (cytosol)
   Genes: EC042_3313

20. NAD transhydrogenase, EC 1.6.1.1, 1.6.1.2, 1.6.1.3
   NAD+ + NADPH => NADH + NADP+  (cytosol)
   Genes: EC042_4337 or (EC042_1770 and EC042_1771)

21. Nitrate reductase (Ubiquinol-8) (periplasm)
   2 H+ [cytosol] + Nitrate [cytosol] + Ubiquinol-8 [cytosol] => H2O [cytosol] + 2 H+ [periplasm] + Nitrite [cytosol] + Ubiquinone-8 [cytosol]
   Genes: (EC042_1594 and EC042_1595 and EC042_1283 and EC042_1282) or (EC042_1282 and EC042_1283 and EC042_1284 and EC042_1285)

22. nitrite Reductase (NADH), EC 1.7.1.15, 1.7.1.4
   5 H+ + 3 NADH + Nitrite => 2 H2O + 3 NAD+ + Ammonium  (cytosol)
   Genes: EC042_3627 and EC042_3628

23. quinol monooxygenase (Ubiquinol-8)
   2 O2 + Ubiquinol-8 => 2 H+ + 2 Superoxide anion + Ubiquinone-8  (cytosol)
   Genes: EC042_3314

24. succinate dehydrogenase (irreversible)
   Ubiquinone-8 + Succinate => Fumarate + Ubiquinol-8  (cytosol)
   Genes: EC042_0739 and EC042_0740 and EC042_0741 and EC042_0742

25. NAD(P) transhydrogenase (periplasm), EC 1.6.1.1
   2 H+ [periplasm] + NADH [cytosol] + NADP+ [cytosol] => 2 H+ [cytosol] + NAD+ [cytosol] + NADPH [cytosol]
   Genes: EC042_1770 and EC042_1771

26. thioredoxin reductase (NADPH), EC 1.6.4.5, 1.8.1.9
   H+ + NADPH + Oxidized thioredoxin => NADP+ + Reduced thioredoxin  (cytosol)
   Genes: (EC042_4158 and EC042_0980) or (EC042_0980 and EC042_2788)

27. cytochrome oxidase bd (menaquinol-8: 2 protons) (periplasm)
   2 H+ [cytosol] + Menaquinol 8 [cytosol] + 0.5 O2 [cytosol] => H2O [cytosol] + 2 H+ [periplasm] + Menaquinone 8 [cytosol]
   Genes: EC042_1063 and EC042_1064

28. Formate Dehydrogenase (menaquinone-8) (periplasm)
   Formate [periplasm] + 2 H+ [cytosol] + Menaquinone 8 [cytosol] => CO2 [periplasm] + H+ [periplasm] + Menaquinol 8 [cytosol]
   Genes: (EC042_1604 and EC042_1607 and EC042_1608) or (EC042_4266 and EC042_4267 and EC042_1604)

29. Dimethyl sulfoxide reductase (Menaquinol 8)
   Dimethyl sulfoxide + Menaquinol 8 => Dimethyl sulfide + H2O + Menaquinone 8  (cytosol)
   Genes: EC042_0986 and EC042_0987 and EC042_0988

30. glycerol-3-phosphate dehydrogenase (menaquinone-8)
   Glycerol 3-phosphate + Menaquinone 8 => Dihydroxyacetone phosphate + Menaquinol 8  (cytosol)
   Genes: EC042_2484 and EC042_2485 and EC042_2486

31. Nitrate reductase (Menaquinol-8) (periplasm)
   2 H+ [cytosol] + Menaquinol 8 [cytosol] + Nitrate [cytosol] => H2O [cytosol] + 2 H+ [periplasm] + Menaquinone 8 [cytosol] + Nitrite [cytosol]
   Genes: (EC042_1594 and EC042_1595 and EC042_1283 and EC042_1282) or (EC042_1282 and EC042_1283 and EC042_1284 and EC042_1285)

32. Hydrogenase (menaquinone8: 2 protons) (periplasm)
   H2 [cytosol] + 2 H+ [cytosol] + Menaquinone 8 [cytosol] => 2 H+ [periplasm] + Menaquinol 8 [cytosol]
   Genes: (EC042_1057 and EC042_1058 and EC042_1059) or (EC042_3284 and EC042_3285 and EC042_3286 and EC042_3287)

33. quinol monooxygenase (menaquinol 8)
   Menaquinol 8 + 2 O2 => 2 H+ + Menaquinone 8 + 2 Superoxide anion  (cytosol)
   Genes: EC042_3314

34. NADH dehydrogenase (menaquinone-8 & 0 protons)
   H+ + Menaquinone 8 + NADH => Menaquinol 8 + NAD+  (cytosol)
   Genes: EC042_1179

35. Trimethylamine N-oxide reductase (menaquinol 8)
   H+ + Menaquinol 8 + Trimethylamine N-oxide => H2O + Menaquinone 8 + trimethylamine  (cytosol)
   Genes: EC042_0986 and EC042_0987 and EC042_0988

36. NADH dehydrogenase (menaquinone-8 & 3 protons) (periplasm), EC 1.6.5.3
   4 H+ [cytosol] + Menaquinone 8 [cytosol] + NADH [cytosol] => 3 H+ [periplasm] + Menaquinol 8 [cytosol] + NAD+ [cytosol]
   Genes: EC042_2517 and EC042_2518 and EC042_2519 and EC042_2520 and EC042_2521 and EC042_2522 and EC042_2523 and EC042_2524 and EC042_2525 and EC042_2526 and EC042_2527 and EC042_2528 and EC042_2529

37. Trimethylamine N-oxide reductase (menaquinol 8) (periplasm)
   H+ [periplasm] + Menaquinol 8 [cytosol] + Trimethylamine N-oxide [periplasm] => H2O [periplasm] + Menaquinone 8 [cytosol] + trimethylamine [periplasm]
   Genes: EC042_1072 and EC042_1073

38. NADPH Quinone Reductase (Menaquinone-8)
   H+ + Menaquinone 8 + NADPH => Menaquinol 8 + NADP+  (cytosol)
   Genes: EC042_3313

39. Dimethyl sulfoxide reductase (Menaquinol 8) (periplasm)
   Dimethyl sulfoxide [periplasm] + Menaquinol 8 [cytosol] => Dimethyl sulfide [periplasm] + H2O [periplasm] + Menaquinone 8 [cytosol]

40. Dimethyl sulfoxide reductase (Demethylmenaquinol 8)
   2-Demethylmenaquinol 8 + Dimethyl sulfoxide => 2-Demethylmenaquinone 8 + Dimethyl sulfide + H2O  (cytosol)
   Genes: EC042_0986 and EC042_0987 and EC042_0988

41. glycerol-3-phosphate dehydrogenase (demethylmenaquinone-8), EC 1.1.99.5
   2-Demethylmenaquinone 8 + Glycerol 3-phosphate => 2-Demethylmenaquinol 8 + Dihydroxyacetone phosphate  (cytosol)
   Genes: EC042_2484 and EC042_2485 and EC042_2486

42. Trimethylamine N-oxide reductase (demethylmenaquinol 8)
   2-Demethylmenaquinol 8 + H+ + Trimethylamine N-oxide => 2-Demethylmenaquinone 8 + H2O + trimethylamine  (cytosol)
   Genes: EC042_0986 and EC042_0987 and EC042_0988

43. Hydrogenase (Demethylmenaquinone-8: 2 protons) (periplasm), EC 1.18.99.1
   2-Demethylmenaquinone 8 [cytosol] + H2 [cytosol] + 2 H+ [cytosol] => 2-Demethylmenaquinol 8 [cytosol] + 2 H+ [periplasm]
   Genes: (EC042_1057 and EC042_1058 and EC042_1059) or (EC042_3284 and EC042_3285 and EC042_3286 and EC042_3287)

44. Trimethylamine N-oxide reductase (demethylmenaquinol 8) (periplasm)
   2-Demethylmenaquinol 8 [cytosol] + H+ [periplasm] + Trimethylamine N-oxide [periplasm] => 2-Demethylmenaquinone 8 [cytosol] + H2O [periplasm] + trimethylamine [periplasm]
   Genes: EC042_1072 and EC042_1073

45. NADH dehydrogenase (demethylmenaquinone-8 & 3 protons) (periplasm), EC 1.6.5.3
   2-Demethylmenaquinone 8 [cytosol] + 4 H+ [cytosol] + NADH [cytosol] => 2-Demethylmenaquinol 8 [cytosol] + 3 H+ [periplasm] + NAD+ [cytosol]
   Genes: EC042_2517 and EC042_2518 and EC042_2519 and EC042_2520 and EC042_2521 and EC042_2522 and EC042_2523 and EC042_2524 and EC042_2525 and EC042_2526 and EC042_2527 and EC042_2528 and EC042_2529

46. NADH dehydrogenase (demethylmenaquinone-8 & 0 protons)
   2-Demethylmenaquinone 8 + H+ + NADH => 2-Demethylmenaquinol 8 + NAD+  (cytosol)
   Genes: EC042_1179

47. NADPH Quinone Reductase (2-Demethylmenaquinone-8)
   2-Demethylmenaquinone 8 + H+ + NADPH => 2-Demethylmenaquinol 8 + NADP+  (cytosol)
   Genes: EC042_3313